Drug metabolism - other enzymes in Neisseria weaveri
Subsystem of 28091.9 (emmamglass/ProbioticsAndWomensHealth), a genome-scale metabolic model of Neisseria weaveri. It holds 6 reactions and 6 genes.
The model file names no subsystems; reactions are grouped by the subsystem or pathway that their identifiers have in BiGG, VMH, KEGG or MetaCyc, so a group may be only a fragment of its pathway.
The model names genes by KEGG entries, such as phx:KGNDJEFE_00594. These are probably homologs, not this organism's own genes.

1. 6-Methylthiopurine 5'-Monophosphate Ribonucleotide:Diphosphate Phospho-D-Ribosyltransferase (rxn11766_c), EC 2.4.2.8
   6-Methylmercaptopurine + PRPP ⇌ 6-Methylthioinosine-5'-monophosphate + PPi + H+  (cytosol)
   Genes: phx:KGNDJEFE_00594 or nwe:SAMEA3174300_1404

2. 6-Thioinosine 5'-Monophosphate:Diphosphate Phospho-D-Ribosyltransferase (rxn11765_c), EC 2.4.2.8
   Mercaptopurine + PRPP ⇌ 6-Thioinosine 5'-monophosphate + PPi + H+  (cytosol)
   Genes: phx:KGNDJEFE_00594 or nwe:SAMEA3174300_1404

3. 6-thioinosine 5'-monophosphate:NAD+ oxidoreductase (rxn11768_c), EC 1.1.1.205
   H2O + NAD + 6-Thioinosine 5'-monophosphate ⇌ 6-Thioxanthine 5'-monophosphate + NADH + H+  (cytosol)
   Genes: nwe:SAMEA3174300_1025 or afri:E3E15_02410

4. 6-Thioxanthine 5'-Monophosphate:L-Glutamine Amido-Ligase (Amp-Forming) (rxn11772_c), EC 6.3.5.2
   6-Thioxanthine 5'-monophosphate + H2O + ATP + L-Glutamine ⇌ 6-Thioguanosine monophosphate + PPi + AMP + L-Glutamate + 3 H+  (cytosol)
   Genes: nwe:SAMEA3174300_0499

5. 6-Thioguanosine Monophosphate:Diphosphate Phospho-D-Ribosyltransferase (rxn11773_c), EC 2.4.2.8
   Thioguanine + PRPP ⇌ PPi + H+ + 6-Thioguanosine monophosphate  (cytosol)
   Genes: phx:KGNDJEFE_00594 or nwe:SAMEA3174300_1404

6. 5'-deoxy-5-fluorocytidine aminohydrolase (rxn11749_c), EC 3.5.4.5
   5'-Deoxy-5-fluorocytidine + H2O + H+ ⇌ Doxifluridine + NH3  (cytosol)
   Genes: dau:Daud_2046

Genes: nwe:SAMEA3174300_0499, phx:KGNDJEFE_00594, nwe:SAMEA3174300_1404, nwe:SAMEA3174300_1025, afri:E3E15_02410, dau:Daud_2046